ultra-long-chain fatty acid biosynthesis in an organism or community that the file does not name
Subsystem of iHsaEC21_clean (MSBIDynamics/HMPV-Host-VBOF), a genome-scale metabolic model of an organism or community that the file does not name. It holds 20 reactions and 9 genes.
The model file names no subsystems; reactions are grouped by the subsystem or pathway that their identifiers have in BiGG, VMH, KEGG or MetaCyc, so a group may be only a fragment of its pathway.

1. RXN-20332, EC 2.3.1.199
   cerotoyl-CoA + Malonyl-CoA + H+ <-> CO2 + 3-oxooctacosanoyl-CoA + CoA  (CCO-CYTOSOL)
   Genes: ELOVL4 [HS04216] or ELOVL3 [HS04346] or ELOVL1 [HS00873] or ELOVL6 [HS10142] or ELOVL7 [HS09036]

2. RXN-20333, EC 1.1.1.330
   3-oxooctacosanoyl-CoA + NADPH + H+ <-> (3R)-3-hydroxyoctacosanoyl-CoA + NADP+  (CCO-CYTOSOL)
   Genes: HSD17B12 [HS07581] or HADH [HS06563]

3. RXN-20334, EC 4.2.1.134
   (3R)-3-hydroxyoctacosanoyl-CoA <-> trans-octacos-2-enoyl-CoA + H2O  (CCO-CYTOSOL)
   Genes: HSD17B4 [HS05792]

4. RXN-20335, EC 1.3.1.93
   trans-octacos-2-enoyl-CoA + NADPH + H+ <-> octacosanoyl-CoA + NADP+  (CCO-CYTOSOL)
   Genes: TECR [HS01909]

5. RXN-20336, EC 2.3.1.199
   octacosanoyl-CoA + Malonyl-CoA + H+ <-> CO2 + 3-oxotriacontanoyl-CoA + CoA  (CCO-CYTOSOL)
   Genes: ELOVL4 [HS04216] or ELOVL3 [HS04346] or ELOVL1 [HS00873] or ELOVL6 [HS10142] or ELOVL7 [HS09036]

6. RXN-20337, EC 1.1.1.330
   3-oxotriacontanoyl-CoA + NADPH + H+ <-> (3R)-3-hydroxytriacontanoyl-CoA + NADP+  (CCO-CYTOSOL)
   Genes: HSD17B12 [HS07581] or HADH [HS06563]

7. RXN-20338, EC 4.2.1.134
   (3R)-3-hydroxytriacontanoyl-CoA <-> trans-triaconta-2-enoyl-CoA + H2O  (CCO-CYTOSOL)
   Genes: HSD17B4 [HS05792]

8. RXN-20339, EC 1.3.1.93
   trans-triaconta-2-enoyl-CoA + NADPH + H+ <-> triacontanoyl-CoA + NADP+  (CCO-CYTOSOL)
   Genes: TECR [HS01909]

9. RXN-20340, EC 2.3.1.199
   triacontanoyl-CoA + Malonyl-CoA + H+ <-> CO2 + 3-oxodotriacontanoyl-CoA + CoA  (CCO-CYTOSOL)
   Genes: ELOVL4 [HS04216] or ELOVL3 [HS04346] or ELOVL1 [HS00873] or ELOVL6 [HS10142] or ELOVL7 [HS09036]

10. RXN-20341, EC 1.1.1.330
   3-oxodotriacontanoyl-CoA + NADPH + H+ <-> (3R)-3-hydroxydotriacontanoyl-CoA + NADP+  (CCO-CYTOSOL)
   Genes: HSD17B12 [HS07581] or HADH [HS06563]

11. RXN-20342, EC 4.2.1.134
   (3R)-3-hydroxydotriacontanoyl-CoA <-> trans-dotriaconta-2-enoyl-CoA + H2O  (CCO-CYTOSOL)
   Genes: HSD17B4 [HS05792]

12. RXN-20343, EC 1.3.1.93
   trans-dotriaconta-2-enoyl-CoA + NADPH + H+ <-> dotriacontanoyl-CoA + NADP+  (CCO-CYTOSOL)
   Genes: TECR [HS01909]

13. RXN-20344, EC 2.3.1.199
   dotriacontanoyl-CoA + Malonyl-CoA + H+ <-> CO2 + 3-oxotetratriacontanoyl-CoA + CoA  (CCO-CYTOSOL)
   Genes: ELOVL4 [HS04216] or ELOVL3 [HS04346] or ELOVL1 [HS00873] or ELOVL6 [HS10142] or ELOVL7 [HS09036]

14. RXN-20345, EC 1.1.1.330
   3-oxotetratriacontanoyl-CoA + NADPH + H+ <-> (3R)-3-hydroxytetratriacontanoyl-CoA + NADP+  (CCO-CYTOSOL)
   Genes: HSD17B12 [HS07581] or HADH [HS06563]

15. RXN-20346, EC 4.2.1.134
   (3R)-3-hydroxytetratriacontanoyl-CoA <-> trans-tetratriaconta-2-enoyl-CoA + H2O  (CCO-CYTOSOL)
   Genes: HSD17B4 [HS05792]

16. RXN-20347, EC 1.3.1.93
   trans-tetratriaconta-2-enoyl-CoA + NADPH + H+ <-> tetratriacontanoyl-CoA + NADP+  (CCO-CYTOSOL)
   Genes: TECR [HS01909]

17. RXN-20348, EC 2.3.1.199
   tetratriacontanoyl-CoA + Malonyl-CoA + H+ <-> CO2 + 3-oxohexatriacontanoyl-CoA + CoA  (CCO-CYTOSOL)
   Genes: ELOVL4 [HS04216] or ELOVL3 [HS04346] or ELOVL1 [HS00873] or ELOVL6 [HS10142] or ELOVL7 [HS09036]

18. RXN-20349, EC 1.1.1.330
   3-oxohexatriacontanoyl-CoA + NADPH + H+ <-> (3R)-3-hydroxyhexatriacontanoyl-CoA + NADP+  (CCO-CYTOSOL)
   Genes: HSD17B12 [HS07581] or HADH [HS06563]

19. RXN-20350, EC 4.2.1.134
   (3R)-3-hydroxyhexatriacontanoyl-CoA <-> trans-hexatriaconta-2-enoyl-CoA + H2O  (CCO-CYTOSOL)
   Genes: HSD17B4 [HS05792]

20. RXN-20351, EC 1.3.1.93
   trans-hexatriaconta-2-enoyl-CoA + NADPH + H+ <-> hexatriacontanoyl-CoA + NADP+  (CCO-CYTOSOL)
   Genes: TECR [HS01909]

Genes: HSD17B12, HADH, HSD17B4, ELOVL4, ELOVL3, ELOVL1, ELOVL6, ELOVL7, TECR